Cardiolipin Biosynthesis CL(20:3(11Z,14Z,17Z)/18:1(9Z)/18:0/18:0) (SMP0321089)

Organism: Mus musculus
Category: Metabolite Pathway / Metabolic

Description:
Cardiolipin (CL) is an important component of the inner mitochondrial membrane where it constitutes about 20% of the total lipid composition. It is essential for the optimal function of numerous enzymes that are involved in mitochondrial energy metabolism (Wikipedia). Cardiolipin biosynthesis occurs mainly in the mitochondria, but there also exists an alternative synthesis route for CDP-diacylglycerol that takes place in the endoplasmic reticulum. This second route may supplement this pathway. All membrane-localized enzymes are coloured dark green in the image. First, dihydroxyacetone phosphate (or glycerone phosphate) from glycolysis is used by the cytosolic enzyme glycerol-3-phosphate dehydrogenase [NAD(+)] to synthesize sn-glycerol 3-phosphate. Second, the mitochondrial outer membrane enzyme glycerol-3-phosphate acyltransferase esterifies an acyl-group to the sn-1 position of sn-glycerol 3-phosphate to form 1-acyl-sn-glycerol 3-phosphate (lysophosphatidic acid or LPA). Third, the enzyme 1-acyl-sn-glycerol-3-phosphate acyltransferase converts LPA into phosphatidic acid (PA or 1,2-diacyl-sn-glycerol 3-phosphate) by esterifying an acyl-group to the sn-2 position of the glycerol backbone. PA is then transferred to the inner mitochondrial membrane to continue cardiolipin synthesis. Fourth, magnesium-dependent phosphatidate cytidylyltransferase catalyzes the conversion of PA into CDP-diacylglycerol. Fifth, CDP-diacylglycerol--glycerol-3-phosphate 3-phosphatidyltransferase synthesizes phosphatidylglycerophosphate (PGP). Sixth, phosphatidylglycerophosphatase and protein-tyrosine phosphatase dephosphorylates PGP to form phosphatidylglycerol (PG). Last, cardiolipin synthase catalyzes the synthesis of cardiolipin by transferring a phosphatidyl group from a second CDP-diacylglycerol to PG. It requires a divalent metal cation cofactor.

Proteins:
Glycerol-3-phosphate dehydrogenase [NAD(+)], cytoplasmic (Gpd1, P13707); Glycerol-3-phosphate dehydrogenase [NAD(+)], cytoplasmic (Gpd1, Q5DTS5); 1-Acyl-sn-glycerol-3-phosphate acyltransferase epsilon (Agpat5, Q9D1E8); 1-acyl-sn-glycerol-3-phosphate acyltransferase epsilon (Agpat5, Q8CGN6); Phosphatidate cytidylyltransferase 2 (Cds2, Q99L43); Phosphatidate cytidylyltransferase 2 (Cds2, Q6NSU1); CDP-diacylglycerol--glycerol-3-phosphate 3-phosphatidyltransferase, mitochondrial (Pgs1, Q8BHF7); CDP-diacylglycerol--glycerol-3-phosphate 3-phosphatidyltransferase, mitochondrial (Pgs1, Q8R4R7); Phosphatidylglycerophosphatase and protein-tyrosine phosphatase 1 (Ptpmt1, Q66GT5); Phosphatidylglycerophosphatase and protein-tyrosine phosphatase 1 (Ptpmt1, Q9D622); Glycerol-3-phosphate acyltransferase; Cardiolipin synthase

Genes in the diagram:
Gpam, Crls1

Metabolites:
CDP-DG(18:0/18:0); Coenzyme A; Cytidine monophosphate; Cytidine triphosphate; Dihydroxyacetone phosphate; Eicosatrienoyl-CoA; Glycerol 3-phosphate; Hydrogen Ion; NAD; NADH; Oleoyl-CoA; PG(16:0/16:0); Phosphate; Pyrophosphate; Water

Reactions among these elements:
1. Dihydroxyacetone phosphate + NADH => Glycerol 3-phosphate + NAD; catalyst: Glycerol-3-phosphate dehydrogenase [NAD(+)], cytoplasmic (Gpd1)

References:
PMID 3027100, PMID 3755721, PMID 3015943, PMID 1721057, PMID 16682971, PMID 16141072